One subsystem of 698958.3 (emmamglass/bacterialvaginosis_interactions), a genome-scale metabolic model of Gardnerella pickettii 00703Bmash: 6 reactions and 8 genes.
The model file names no subsystems; reactions are grouped by the subsystem or pathway that their identifiers have in BiGG, VMH, KEGG or MetaCyc, so a group may be only a fragment of its pathway.
Identifiers like gvg:HMPREF0421_20399 are KEGG genes, often of other species, which seem to stand in for this genome's matching genes.

1. Dttp:Alpha-D-Glucose-1-Phosphate Thymidylyltransferase, EC 2.7.7.24
   Glucose-1-phosphate + TTP <-> PPi + dTDPglucose  (cytosol)
   Genes: gvg:HMPREF0421_20399

2. Dtdp-Glucose 4,6-Dehydratase, EC 4.2.1.46
   dTDPglucose -> dTDP-4-oxo-6-deoxy-D-glucose + H2O  (cytosol)
   Genes: gvh:HMPREF9231_1155

3. dTDP-4-dehydro-6-deoxy-D-glucose 3,5-epimerase, EC 5.1.3.13
   dTDP-4-oxo-6-deoxy-D-glucose <-> dTDP-4-oxo-L-rhamnose  (cytosol)
   Genes: mhos:CXR34_13810

4. Hexokinase, EC 2.7.1.1, 2.7.1.2
   D-Glucose + ATP <-> ADP + H+ + D-glucose-6-phosphate  (cytosol)
   Genes: pmo:Pmob_0855 or gvg:HMPREF0421_20897 or gvg:HMPREF0421_20174

5. 1D-myo-inositol-3-phosphate lyase (isomerizing), EC 5.5.1.4
   6-O-phosphonato-alpha-D-glucopyranose -> Inositol 3-phosphate  (cytosol)
   Genes: gvg:HMPREF0421_20264

6. Myo-Inositol-1(Or 4)-Monophosphatase, EC 3.1.3.25
   H2O + Inositol 3-phosphate -> Phosphate + L-Inositol  (cytosol)
   Genes: gvg:HMPREF0421_20796

Subsystem: Streptomycin biosynthesis